One subsystem of 1033744.3 (emmamglass/ProbioticsAndWomensHealth), a genome-scale metabolic model of Peptoniphilus senegalensis JC140: 8 reactions and 10 genes.
The model file names no subsystems; reactions are grouped by the subsystem or pathway that their identifiers have in BiGG, VMH, KEGG or MetaCyc, so a group may be only a fragment of its pathway.
Identifiers like phar:NCTC13077_00461 are KEGG genes, often of other species, which seem to stand in for this genome's matching genes.

1. Tyrosine Transaminase, EC 2.6.1.1, 2.6.1.5, 2.6.1.57
   L-Tyrosine + 2-Oxoglutarate <=> p-hydroxyphenylpyruvate + L-Glutamate  (cytosol)
   Genes: phar:NCTC13077_00461 or pho:PH0771 or mdv:C5Q96_00430 or phar:NCTC13077_01602

2. R08774, EC 2.1.1.201
   2-Polyprenyl-6-methoxy-1,4-benzoquinone + S-Adenosyl-L-methionine <=> 2-Polyprenyl-3-methyl-6-methoxy-1,4-benzoquinone + S-Adenosyl-homocysteine + H+  (cytosol)
   Genes: chd:Calhy_2327 or nah:F5544_20675 or cpas:Clopa_1969

3. S-Adenosyl-L-Methione:Demethylmenaquinone Methyltransferase, EC 2.1.1.163
   2dmmq7 + S-Adenosyl-L-methionine <=> mql7 + S-Adenosyl-homocysteine + H+  (cytosol)
   Genes: chd:Calhy_2327 or nah:F5544_20675 or cpas:Clopa_1969

4. S-adenosyl-L-methione:demethylmenaquinol methyltransferase, EC 2.1.1.163
   Demethylmenaquinol + S-Adenosyl-L-methionine <=> Menaquinol + S-Adenosyl-homocysteine + H+  (cytosol)
   Genes: chd:Calhy_2327 or nah:F5544_20675 or cpas:Clopa_1969

5. Nadh:Menaquinone Oxidoreductase, EC 1.6.5.2
   NADH + H+ + mql7 <=> NAD + Menaquinol  (cytosol)
   Genes: dat:HRM2_16600 or mpd:MCP_2752

6. rxn03397_c, EC 2.1.1.201
   2-Octaprenyl-6-methoxy-1,4-benzoquinone + S-Adenosyl-L-methionine => 2-Octaprenyl-3-methyl-6-methoxy-1,4-benzoquinone + S-Adenosyl-homocysteine + H+  (cytosol)
   Genes: chd:Calhy_2327 or nah:F5544_20675 or cpas:Clopa_1969

7. rxn04674, EC 2.1.1.163
   Demethylphylloquinone + S-Adenosyl-L-methionine => Vitamin K1 + S-Adenosyl-homocysteine + H+  (cytosol)
   Genes: chd:Calhy_2327 or nah:F5544_20675 or cpas:Clopa_1969

8. R07501, EC 2.1.1.-, 2.1.1.295
   2-Methyl-6-phytylquinol + S-Adenosyl-L-methionine => 2,3-Dimethyl-5-phytylquinol + S-Adenosyl-homocysteine + H+  (cytosol)
   Genes: scar:DWB96_02690

Subsystem: Ubiquinone and other terpenoid-quinone biosynthesis